# Biosynthesis of secondary metabolites - Burkholderia pseudomallei K96243 (part 1 of 3)
KEGG pathway bps01110
Organism: Burkholderia pseudomallei K96243 (Prokaryotes > Bacteria > Betaproteobacteria > Burkholderia)
Projected from a reference pathway through KEGG orthologs, so not all of it need apply to this organism.
Class: Pathway map

## Heme biosynthesis, plants and bacteria, glutamate => heme (module M00121, complete in this genome)
1) L-Glutamate <=> L-Glutamyl-tRNA(Glu). tRNA(Glu) + L-Glutamate + ATP <=> L-Glutamyl-tRNA(Glu) + Diphosphate + AMP (R05578, EC 6.1.1.17). Catalysed by glutamyl-tRNA synthetase: gltX (BPSL2197).
2) L-Glutamyl-tRNA(Glu) <=> (S)-4-Amino-5-oxopentanoate. L-Glutamyl-tRNA(Glu) + NADPH + H+ <=> (S)-4-Amino-5-oxopentanoate + tRNA(Glu) + NADP+ (R04109, EC 1.2.1.70). Catalysed by glutamyl-tRNA reductase: hemA (BPSL3072).
3) (S)-4-Amino-5-oxopentanoate <=> 5-Aminolevulinate. 5-Aminolevulinate <=> (S)-4-Amino-5-oxopentanoate (R02272, EC 5.4.3.8). Catalysed by glutamate-1-semialdehyde 2,1-aminomutase: hemL (BPSL2623), BPSS2171.
4) 5-Aminolevulinate <=> Porphobilinogen. 2 5-Aminolevulinate <=> Porphobilinogen + 2 H2O (R00036, EC 4.2.1.24). Catalysed by porphobilinogen synthase: hemB (BPSL3183).
5) Porphobilinogen <=> Hydroxymethylbilane. 4 Porphobilinogen + H2O <=> Hydroxymethylbilane + 4 Ammonia (R00084, EC 2.5.1.61). Catalysed by hydroxymethylbilane synthase: hemC (BPSL1015).
6) Hydroxymethylbilane <=> Uroporphyrinogen III. Hydroxymethylbilane <=> Uroporphyrinogen III + H2O (R03165, EC 4.2.1.75). Catalysed by uroporphyrinogen III methyltransferase / synthase: BPSL1016.
7) Uroporphyrinogen III <=> Coproporphyrinogen III. Uroporphyrinogen III <=> Coproporphyrinogen III + 4 CO2 (R03197, EC 4.1.1.37). Catalysed by uroporphyrinogen decarboxylase: hemE (BPSL3391).
8) Coproporphyrinogen III <=> Protoporphyrinogen IX. Coproporphyrinogen III + Oxygen <=> Protoporphyrinogen IX + 2 CO2 + 2 H2O (R03220, EC 1.3.3.3). Catalysed by coproporphyrinogen III oxidase: hemF (BPSL1163). Alternatively: Coproporphyrinogen III + 2 S-Adenosyl-L-methionine <=> Protoporphyrinogen IX + 2 CO2 + 2 L-Methionine + 2 5'-Deoxyadenosine (R06895, EC 1.3.98.3). Catalysed by oxygen-independent coproporphyrinogen III oxidase: BPSL2366, hemN (BPSL2646).
9) Protoporphyrinogen IX => Protoporphyrin. Protoporphyrinogen IX + 3 Oxygen <=> Protoporphyrin + 3 Hydrogen peroxide (R03222, EC 1.3.3.4). Catalysed by protoporphyrinogen/coproporphyrinogen III oxidase: BPSS1278. Alternatively: Protoporphyrinogen IX + 3 Acceptor <=> Protoporphyrin + 3 Reduced acceptor (R12605, EC 1.3.99.-). Catalysed by protoporphyrinogen IX oxidase: BPSL2934.
10) Protoporphyrin <=> Heme. Protoporphyrin + Fe2+ <=> Heme + 2 H+ (R00310, EC 4.98.1.1). Catalysed by protoporphyrin/coproporphyrin ferrochelatase: BPSL2831.

## Valine/isoleucine biosynthesis, pyruvate => valine / 2-oxobutanoate => isoleucine (module M00019, complete in this genome)
1) Pyruvate <=> (S)-2-Acetolactate. (S)-2-Acetolactate + CO2 <=> 2 Pyruvate (R00226, EC 2.2.1.6). Catalysed by acetolactate synthase I/II/III large subunit: ilvI (BPSL1196), ilvG (BPSL3366), BPSS0414, BPSS0902, BPSS1879; acetolactate synthase I/III small subunit: ilvH (BPSL1197).
2) (S)-2-Acetolactate <=> 3-Hydroxy-3-methyl-2-oxobutanoic acid (R05071, EC 1.1.1.86). Catalysed by ketol-acid reductoisomerase: ilvC (BPSL1198), BPSS0305.
3) 3-Hydroxy-3-methyl-2-oxobutanoic acid <=> (R)-2,3-Dihydroxy-3-methylbutanoate. (R)-2,3-Dihydroxy-3-methylbutanoate + NADP+ <=> 3-Hydroxy-3-methyl-2-oxobutanoic acid + NADPH + H+ (R04440, EC 1.1.1.86). Catalysed by ketol-acid reductoisomerase: ilvC, BPSS0305.
- Alternative to steps 2-3: (S)-2-Acetolactate => (R)-2,3-Dihydroxy-3-methylbutanoate. (R)-2,3-Dihydroxy-3-methylbutanoate + NADP+ <=> (S)-2-Acetolactate + NADPH + H+ (R04439, EC 1.1.1.86). Catalysed by ketol-acid reductoisomerase: ilvC, BPSS0305.
4) (R)-2,3-Dihydroxy-3-methylbutanoate <=> 3-Methyl-2-oxobutanoic acid. (R)-2,3-Dihydroxy-3-methylbutanoate <=> 3-Methyl-2-oxobutanoic acid + H2O (R04441, EC 4.2.1.9). Catalysed by dihydroxy-acid dehydratase: ilvD (BPSL0969).
5) 3-Methyl-2-oxobutanoic acid <=> L-Valine. L-Valine + 2-Oxoglutarate <=> 3-Methyl-2-oxobutanoic acid + L-Glutamate (R01214, EC 2.6.1.42). Catalysed by branched-chain amino acid aminotransferase: ilvE (BPSL0793), ilvE (BPSS1810).
6) New starting compound: 2-Oxobutanoate <=> (S)-2-Aceto-2-hydroxybutanoate. Pyruvate + 2-Oxobutanoate <=> (S)-2-Aceto-2-hydroxybutanoate + CO2 (R08648, EC 2.2.1.6). Catalysed by acetolactate synthase I/II/III large subunit: ilvI, ilvG, BPSS0414, BPSS0902, BPSS1879; acetolactate synthase I/III small subunit: ilvH.
7) (S)-2-Aceto-2-hydroxybutanoate <=> (R)-3-Hydroxy-3-methyl-2-oxopentanoate (R05069, EC 1.1.1.86). Catalysed by ketol-acid reductoisomerase: ilvC, BPSS0305.
8) (R)-3-Hydroxy-3-methyl-2-oxopentanoate <=> (R)-2,3-Dihydroxy-3-methylpentanoate. (R)-2,3-Dihydroxy-3-methylpentanoate + NADP+ <=> (R)-3-Hydroxy-3-methyl-2-oxopentanoate + NADPH + H+ (R05068, EC 1.1.1.86). Catalysed by ketol-acid reductoisomerase: ilvC, BPSS0305.
9) (R)-2,3-Dihydroxy-3-methylpentanoate <=> (S)-3-Methyl-2-oxopentanoic acid. (R)-2,3-Dihydroxy-3-methylpentanoate <=> (S)-3-Methyl-2-oxopentanoic acid + H2O (R05070, EC 4.2.1.9). Catalysed by dihydroxy-acid dehydratase: ilvD.
10) (S)-3-Methyl-2-oxopentanoic acid <=> L-Isoleucine. L-Isoleucine + 2-Oxoglutarate <=> (S)-3-Methyl-2-oxopentanoic acid + L-Glutamate (R02199, EC 2.6.1.42). Catalysed by branched-chain amino acid aminotransferase: ilvE.

## Histidine biosynthesis, PRPP => histidine (module M00026, complete in this genome)
1) 5-Phospho-alpha-D-ribose 1-diphosphate <=> 1-(5-Phospho-D-ribosyl)-ATP. 1-(5-Phospho-D-ribosyl)-ATP + Diphosphate <=> ATP + 5-Phospho-alpha-D-ribose 1-diphosphate (R01071, EC 2.4.2.17). Catalysed by ATP phosphoribosyltransferase: hisG (BPSL3140); ATP phosphoribosyltransferase regulatory subunit: BPSL1523.
2) 1-(5-Phospho-D-ribosyl)-ATP <=> Phosphoribosyl-AMP. 1-(5-Phospho-D-ribosyl)-ATP + H2O <=> Phosphoribosyl-AMP + Diphosphate (R04035, EC 3.6.1.31). Catalysed by phosphoribosyl-ATP pyrophosphohydrolase: hisE (BPSL3131).
3) Phosphoribosyl-AMP <=> 5-(5-Phospho-D-ribosylaminoformimino)-1-(5-phosphoribosyl)-imidazole-4-carboxamide. Phosphoribosyl-AMP + H2O <=> 5-(5-Phospho-D-ribosylaminoformimino)-1-(5-phosphoribosyl)-imidazole-4-carboxamide (R04037, EC 3.5.4.19). Catalysed by phosphoribosyl-AMP cyclohydrolase: hisI (BPSL3132).
4) 5-(5-Phospho-D-ribosylaminoformimino)-1-(5-phosphoribosyl)-imidazole-4-carboxamide <=> N-(5'-Phospho-D-1'-ribulosylformimino)-5-amino-1-(5''-phospho-D-ribosyl)-4-imidazolecarboxamide (R04640, EC 5.3.1.16). Catalysed by phosphoribosylformimino-5-aminoimidazole carboxamide ribotide isomerase: hisA (BPSL3134).
5) N-(5'-Phospho-D-1'-ribulosylformimino)-5-amino-1-(5''-phospho-D-ribosyl)-4-imidazolecarboxamide <=> D-erythro-1-(Imidazol-4-yl)glycerol 3-phosphate. N-(5'-Phospho-D-1'-ribulosylformimino)-5-amino-1-(5''-phospho-D-ribosyl)-4-imidazolecarboxamide + L-Glutamine <=> D-erythro-1-(Imidazol-4-yl)glycerol 3-phosphate + 1-(5'-Phosphoribosyl)-5-amino-4-imidazolecarboxamide + L-Glutamate (R04558, EC 4.3.2.10). Catalysed by imidazole glycerol-phosphate synthase subunit HisF: hisF (BPSL3133); imidazole glycerol-phosphate synthase subunit HisH: hisH (BPSL3135).
6) D-erythro-1-(Imidazol-4-yl)glycerol 3-phosphate <=> 3-(Imidazol-4-yl)-2-oxopropyl phosphate. D-erythro-1-(Imidazol-4-yl)glycerol 3-phosphate <=> 3-(Imidazol-4-yl)-2-oxopropyl phosphate + H2O (R03457, EC 4.2.1.19). Catalysed by imidazoleglycerol-phosphate dehydratase: hisB (BPSL3137).
7) 3-(Imidazol-4-yl)-2-oxopropyl phosphate <=> L-Histidinol phosphate. L-Histidinol phosphate + 2-Oxoglutarate <=> 3-(Imidazol-4-yl)-2-oxopropyl phosphate + L-Glutamate (R03243, EC 2.6.1.9). Catalysed by histidinol-phosphate aminotransferase: BPSL0518, BPSL1724, hisC (BPSL3138).
8) L-Histidinol phosphate <=> L-Histidinol. Reaction R03013. No gene is listed for this step.
9) L-Histidinol <=> L-Histidinal. L-Histidinol + NAD+ <=> L-Histidinal + NADH + H+ (R03012, EC 1.1.1.23). Catalysed by histidinol dehydrogenase: hisD (BPSL3139).
10) L-Histidinal <=> L-Histidine. L-Histidinal + H2O + NAD+ <=> L-Histidine + NADH + H+ (R01163, EC 1.1.1.23). Catalysed by histidinol dehydrogenase: hisD.

## Ubiquinone biosynthesis, prokaryotes, chorismate (+ polyprenyl-PP) => ubiquinol (module M00117, complete in this genome)
1) Chorismate <=> 4-Hydroxybenzoate. 4-Hydroxybenzoate + Pyruvate <=> Chorismate (R01302, EC 4.1.3.40). Catalysed by chorismate lyase: BPSL1088.
2) 4-Hydroxybenzoate + all-trans-Polyprenyl diphosphate <=> 4-Hydroxy-3-polyprenylbenzoate. all-trans-Polyprenyl diphosphate + 4-Hydroxybenzoate <=> 4-Hydroxy-3-polyprenylbenzoate + Diphosphate (R05000, EC 2.5.1.39). Catalysed by 4-hydroxybenzoate polyprenyltransferase: ubiA (BPSL2861).
3) 4-Hydroxy-3-polyprenylbenzoate <=> 2-Polyprenylphenol. 2-Polyprenylphenol + CO2 <=> 4-Hydroxy-3-polyprenylbenzoate (R04985, EC 4.1.1.98). Catalysed by 4-hydroxy-3-polyprenylbenzoate decarboxylase: ubiD (BPSL2631); flavin prenyltransferase: BPSL3076.
4) 2-Polyprenylphenol <=> 2-Polyprenyl-6-hydroxyphenol. 2-Polyprenylphenol + NADPH + H+ + Oxygen <=> 2-Polyprenyl-6-hydroxyphenol + NADP+ + H2O (R08768, EC 1.14.13.240). Catalysed by 2-polyprenylphenol 6-hydroxylase: BPSL3059.
5) 2-Polyprenyl-6-hydroxyphenol <=> 2-Polyprenyl-6-methoxyphenol. 2-Polyprenyl-6-hydroxyphenol + S-Adenosyl-L-methionine <=> 2-Polyprenyl-6-methoxyphenol + S-Adenosyl-L-homocysteine (R08769, EC 2.1.1.222). Catalysed by 2-polyprenyl-6-hydroxyphenyl methylase / 3-demethylubiquinone-9 3-methyltransferase: ubiG (BPSL2523).
6) 2-Polyprenyl-6-methoxyphenol <=> 2-Methoxy-6-all-trans-polyprenyl-1,4-benzoquinol. 2-Polyprenyl-6-methoxyphenol + Oxygen <=> 2-Methoxy-6-all-trans-polyprenyl-1,4-benzoquinol + H2O (R12658, EC 1.14.13.-). Catalysed by 2-octaprenyl-6-methoxyphenol hydroxylase: BPSL2893.
7) 2-Methoxy-6-all-trans-polyprenyl-1,4-benzoquinol <=> 5-Methoxy-2-methyl-3-(all-trans-polyprenyl)benzene-1,4-diol. S-Adenosyl-L-methionine + 2-Methoxy-6-all-trans-polyprenyl-1,4-benzoquinol <=> S-Adenosyl-L-homocysteine + 5-Methoxy-2-methyl-3-(all-trans-polyprenyl)benzene-1,4-diol (R09737, EC 2.1.1.201). Catalysed by demethylmenaquinone methyltransferase / 2-methoxy-6-polyprenyl-1,4-benzoquinol methylase: ubiE (BPSL0637).
8) 5-Methoxy-2-methyl-3-(all-trans-polyprenyl)benzene-1,4-diol <=> 3-Demethylubiquinol. 5-Methoxy-2-methyl-3-(all-trans-polyprenyl)benzene-1,4-diol + Reduced acceptor + Oxygen <=> 3-Demethylubiquinol + Acceptor + H2O (R12067, EC 1.14.99.60). Catalysed by 3-demethoxyubiquinol 3-hydroxylase: BPSL3035.
9) 3-Demethylubiquinol <=> Ubiquinol. S-Adenosyl-L-methionine + 3-Demethylubiquinol <=> S-Adenosyl-L-homocysteine + Ubiquinol (R12657, EC 2.1.1.64). Catalysed by 2-polyprenyl-6-hydroxyphenyl methylase / 3-demethylubiquinone-9 3-methyltransferase: ubiG.

## Ubiquinone biosynthesis, O2-independent, prokaryotes, chorismate (+ polyprenyl-PP) => ubiquinol (module M00989, complete in this genome)
1) Chorismate <=> 4-Hydroxybenzoate. Reaction R01302 (BPSL1088), as in step 1 of module M00117.
2) 4-Hydroxybenzoate + all-trans-Polyprenyl diphosphate <=> 4-Hydroxy-3-polyprenylbenzoate. Reaction R05000 (ubiA), as in step 2 of module M00117.
3) 4-Hydroxy-3-polyprenylbenzoate <=> 2-Polyprenylphenol. Reaction R04985 (ubiD, BPSL3076), as in step 3 of module M00117.
4) 2-Polyprenylphenol <=> 2-Polyprenyl-6-hydroxyphenol. 2-Polyprenylphenol + Prephenate + Acceptor <=> 2-Polyprenyl-6-hydroxyphenol + Phenylpyruvate + CO2 + Reduced acceptor (R13439, EC 1.97.1.15). Catalysed by 2-(all-trans-polyprenyl)phenol 6-hydroxylase (prephenate) UbiU: BPSL2362; 2-(all-trans-polyprenyl)phenol 6-hydroxylase (prephenate) UbiV: BPSL2361.
5) 2-Polyprenyl-6-hydroxyphenol <=> 2-Polyprenyl-6-methoxyphenol. Reaction R08769 (ubiG), as in step 5 of module M00117.
6) 2-Polyprenyl-6-methoxyphenol <=> 2-Methoxy-6-all-trans-polyprenyl-1,4-benzoquinol. 2-Polyprenyl-6-methoxyphenol + Prephenate + Acceptor <=> 2-Methoxy-6-all-trans-polyprenyl-1,4-benzoquinol + Phenylpyruvate + CO2 + Reduced acceptor (R13440, EC 1.97.1.15). Catalysed by 2-(all-trans-polyprenyl)phenol 6-hydroxylase (prephenate) UbiU: BPSL2362; 2-(all-trans-polyprenyl)phenol 6-hydroxylase (prephenate) UbiV: BPSL2361.
7) 2-Methoxy-6-all-trans-polyprenyl-1,4-benzoquinol <=> 5-Methoxy-2-methyl-3-(all-trans-polyprenyl)benzene-1,4-diol. Reaction R09737 (ubiE), as in step 7 of module M00117.
8) 5-Methoxy-2-methyl-3-(all-trans-polyprenyl)benzene-1,4-diol <=> 3-Demethylubiquinol. 5-Methoxy-2-methyl-3-(all-trans-polyprenyl)benzene-1,4-diol + Prephenate + Acceptor <=> 3-Demethylubiquinol + Phenylpyruvate + CO2 + Reduced acceptor (R13441, EC 1.97.1.15). Catalysed by 2-(all-trans-polyprenyl)phenol 6-hydroxylase (prephenate) UbiU: BPSL2362; 2-(all-trans-polyprenyl)phenol 6-hydroxylase (prephenate) UbiV: BPSL2361.
9) 3-Demethylubiquinol <=> Ubiquinol. Reaction R12657 (ubiG), as in step 9 of module M00117.

## Shikimate pathway, phosphoenolpyruvate + erythrose-4P => chorismate (module M00022, complete in this genome)
1) Phosphoenolpyruvate + D-Erythrose 4-phosphate <=> 2-Dehydro-3-deoxy-D-arabino-heptonate 7-phosphate. Phosphoenolpyruvate + D-Erythrose 4-phosphate + H2O <=> 2-Dehydro-3-deoxy-D-arabino-heptonate 7-phosphate + Orthophosphate (R01826, EC 2.5.1.54). Catalysed by 3-deoxy-7-phosphoheptulonate synthase: aroG (BPSL2839), aroG (BPSS1295).
2) 2-Dehydro-3-deoxy-D-arabino-heptonate 7-phosphate <=> 3-Dehydroquinate. 2-Dehydro-3-deoxy-D-arabino-heptonate 7-phosphate <=> 3-Dehydroquinate + Orthophosphate (R03083, EC 4.2.3.4). Catalysed by 3-dehydroquinate synthase: aroB (BPSL3168).
3) 3-Dehydroquinate <=> 3-Dehydroshikimate. 3-Dehydroquinate <=> 3-Dehydroshikimate + H2O (R03084, EC 4.2.1.10). Catalysed by 3-dehydroquinate dehydratase II: aroQ1 (BPSL2982), aroQ2 (BPSS0340).
4) 3-Dehydroshikimate <=> Shikimate. Shikimate + NADP+ <=> 3-Dehydroshikimate + NADPH + H+ (R02413, EC 1.1.1.25). Catalysed by shikimate dehydrogenase: aroE (BPSL2976).
5) Shikimate <=> Shikimate 3-phosphate. ATP + Shikimate <=> ADP + Shikimate 3-phosphate (R02412, EC 2.7.1.71). Catalysed by shikimate kinase: aroK (BPSL3169).
6) Shikimate 3-phosphate <=> 5-O-(1-Carboxyvinyl)-3-phosphoshikimate. Phosphoenolpyruvate + Shikimate 3-phosphate <=> Orthophosphate + 5-O-(1-Carboxyvinyl)-3-phosphoshikimate (R03460, EC 2.5.1.19). Catalysed by 3-phosphoshikimate 1-carboxyvinyltransferase: BPSL0683, BPSL0684, aroA_tyrA (BPSL2517).
7) 5-O-(1-Carboxyvinyl)-3-phosphoshikimate <=> Chorismate. 5-O-(1-Carboxyvinyl)-3-phosphoshikimate <=> Chorismate + Orthophosphate (R01714, EC 4.2.3.5). Catalysed by chorismate synthase: aroC (BPSL1962).

## Tryptophan biosynthesis, chorismate => tryptophan (module M00023, complete in this genome)
1) Chorismate <=> Anthranilate. Chorismate + Ammonia <=> Anthranilate + Pyruvate + H2O (R00985, EC 4.1.3.27). Catalysed by anthranilate synthase component I: trpE (BPSL3050); anthranilate synthase component II: trpG (BPSL3051). Alternatively: Chorismate + L-Glutamine <=> Anthranilate + Pyruvate + L-Glutamate (R00986, EC 4.1.3.27). Catalysed by anthranilate synthase component I: trpE; anthranilate synthase component II: trpG.
2) Anthranilate <=> N-(5-Phospho-D-ribosyl)anthranilate. N-(5-Phospho-D-ribosyl)anthranilate + Diphosphate <=> Anthranilate + 5-Phospho-alpha-D-ribose 1-diphosphate (R01073, EC 2.4.2.18). Catalysed by anthranilate phosphoribosyltransferase: trpD (BPSL3052).
3) N-(5-Phospho-D-ribosyl)anthranilate <=> 1-(2-Carboxyphenylamino)-1-deoxy-D-ribulose 5-phosphate (R03509, EC 5.3.1.24). Catalysed by phosphoribosylanthranilate isomerase: trpF (BPSS1700).
4) 1-(2-Carboxyphenylamino)-1-deoxy-D-ribulose 5-phosphate <=> Indoleglycerol phosphate. 1-(2-Carboxyphenylamino)-1-deoxy-D-ribulose 5-phosphate <=> Indoleglycerol phosphate + CO2 + H2O (R03508, EC 4.1.1.48). Catalysed by indole-3-glycerol phosphate synthase: trpC (BPSL3053).
5) Indoleglycerol phosphate <=> L-Tryptophan. L-Serine + Indoleglycerol phosphate <=> L-Tryptophan + D-Glyceraldehyde 3-phosphate + H2O (R02722, EC 4.2.1.20). Catalysed by tryptophan synthase alpha chain: trpA (BPSS1697); tryptophan synthase beta chain: trpB (BPSS1699).

## Glyoxylate cycle (module M00012, complete in this genome)
1) Acetyl-CoA + Oxaloacetate <=> Citrate. Citrate + CoA <=> Acetyl-CoA + H2O + Oxaloacetate (R00351, EC 2.3.3.1, 2.3.3.5). Catalysed by citrate synthase: BPSL0890, gltA (BPSS1715); 2-methylcitrate synthase: prpC (BPSS0207).
2) Citrate <=> cis-Aconitate. Citrate <=> cis-Aconitate + H2O (R01325, EC 4.2.1.3). Catalysed by aconitate hydratase: citB (BPSS1726).
3) cis-Aconitate <=> Isocitrate. Isocitrate <=> cis-Aconitate + H2O (R01900, EC 4.2.1.3). Catalysed by aconitate hydratase: citB.
4) Isocitrate <=> Glyoxylate. Isocitrate <=> Succinate + Glyoxylate (R00479, EC 4.1.3.1). Catalysed by isocitrate/methylisocitrate lyase: aceA (BPSL2188).
5) Acetyl-CoA + Glyoxylate <=> (S)-Malate. (S)-Malate + CoA <=> Acetyl-CoA + H2O + Glyoxylate (R00472, EC 2.3.3.9). Catalysed by malate synthase: aceB (BPSL2192).
6) (S)-Malate <=> Oxaloacetate. (S)-Malate + NAD+ <=> Oxaloacetate + NADH + H+ (R00342, EC 1.1.1.37). Catalysed by malate dehydrogenase: mdh (BPSS1722).

## Threonine biosynthesis, aspartate => homoserine => threonine (module M00018, complete in this genome)
1) L-Aspartate <=> 4-Phospho-L-aspartate. ATP + L-Aspartate <=> ADP + 4-Phospho-L-aspartate (R00480, EC 2.7.2.4). Catalysed by aspartate kinase: ask (BPSL2239).
2) 4-Phospho-L-aspartate <=> L-Aspartate 4-semialdehyde. L-Aspartate 4-semialdehyde + Orthophosphate + NADP+ <=> 4-Phospho-L-aspartate + NADPH + H+ (R02291, EC 1.2.1.11). Catalysed by aspartate-semialdehyde dehydrogenase: asd (BPSS1704).
3) L-Aspartate 4-semialdehyde <=> L-Homoserine. L-Homoserine + NAD+ <=> L-Aspartate 4-semialdehyde + NADH + H+ (R01773, EC 1.1.1.3). Catalysed by homoserine dehydrogenase: hom (BPSL1477). Alternatively: L-Homoserine + NADP+ <=> L-Aspartate 4-semialdehyde + NADPH + H+ (R01775, EC 1.1.1.3). Catalysed by homoserine dehydrogenase: hom.
4) L-Homoserine <=> O-Phospho-L-homoserine. ATP + L-Homoserine <=> ADP + O-Phospho-L-homoserine (R01771, EC 2.7.1.39). Catalysed by homoserine kinase type II: thrB (BPSS1779).
5) O-Phospho-L-homoserine <=> L-Threonine. O-Phospho-L-homoserine + H2O <=> L-Threonine + Orthophosphate (R01466, EC 4.2.3.1). Catalysed by threonine synthase: thrC (BPSL1478).

## Pantothenate biosynthesis, valine/L-aspartate => pantothenate (module M00119, complete in this genome)
1) L-Valine <=> 3-Methyl-2-oxobutanoic acid. Reaction R01214 (ilvE), as in step 5 of module M00019.
2) 3-Methyl-2-oxobutanoic acid <=> 2-Dehydropantoate. 5,10-Methylenetetrahydrofolate + 3-Methyl-2-oxobutanoic acid + H2O <=> Tetrahydrofolate + 2-Dehydropantoate (R01226, EC 2.1.2.11). Catalysed by 3-methyl-2-oxobutanoate hydroxymethyltransferase: panB (BPSL2824).
3) 2-Dehydropantoate <=> (R)-Pantoate. (R)-Pantoate + NADP+ <=> 2-Dehydropantoate + NADPH + H+ (R02472, EC 1.1.1.169). Catalysed by 2-dehydropantoate 2-reductase: BPSL0844, BPSL0885, BPSL1399.
4) New starting compound: L-Aspartate <=> beta-Alanine. L-Aspartate <=> beta-Alanine + CO2 (R00489, EC 4.1.1.11). Catalysed by aspartate 1-decarboxylase: panD (BPSL0990).
5) (R)-Pantoate + beta-Alanine <=> Pantothenate. ATP + (R)-Pantoate + beta-Alanine <=> AMP + Diphosphate + Pantothenate (R02473, EC 6.3.2.1). Catalysed by pantoate--beta-alanine ligase: panC (BPSL0991).

## Leucine biosynthesis, 2-oxoisovalerate => 2-oxoisocaproate (module M00432, complete in this genome)
1) 3-Methyl-2-oxobutanoic acid + Acetyl-CoA <=> alpha-Isopropylmalate. alpha-Isopropylmalate + CoA <=> Acetyl-CoA + 3-Methyl-2-oxobutanoic acid + H2O (R01213, EC 2.3.3.13). Catalysed by 2-isopropylmalate synthase: BPSL0507, leuA (BPSL1201).
2) alpha-Isopropylmalate <=> (2R,3S)-3-Isopropylmalate. alpha-Isopropylmalate <=> 2-Isopropylmaleate + H2O (R03968, EC 4.2.1.33). Catalysed by 3-isopropylmalate/(R)-2-methylmalate dehydratase large subunit: leuC (BPSS1707); 3-isopropylmalate/(R)-2-methylmalate dehydratase small subunit: leuD (BPSS1706). Then: (2R,3S)-3-Isopropylmalate <=> 2-Isopropylmaleate + H2O (R04001, EC 4.2.1.33). Catalysed by 3-isopropylmalate/(R)-2-methylmalate dehydratase large subunit: leuC; 3-isopropylmalate/(R)-2-methylmalate dehydratase small subunit: leuD.
3) (2R,3S)-3-Isopropylmalate => 4-Methyl-2-oxopentanoate. (2R,3S)-3-Isopropylmalate + NAD+ <=> (2S)-2-Isopropyl-3-oxosuccinate + NADH + H+ (R04426, EC 1.1.1.85). Catalysed by 3-isopropylmalate dehydrogenase: leuB (BPSS1705). Then: 4-Methyl-2-oxopentanoate + CO2 <=> (2S)-2-Isopropyl-3-oxosuccinate (R01652). Non-enzymatic.

## dTDP-L-Rha biosynthesis, Glc-1P => dTDP-L-Rha (module M00793, complete in this genome)
1) D-Glucose 1-phosphate <=> dTDP-glucose. dTTP + D-Glucose 1-phosphate <=> Diphosphate + dTDP-glucose (R02328, EC 2.7.7.24). Catalysed by glucose-1-phosphate thymidylyltransferase: rmlA (BPSL2685).
2) dTDP-glucose <=> dTDP-4-oxo-6-deoxy-D-glucose. dTDP-glucose <=> dTDP-4-oxo-6-deoxy-D-glucose + H2O (R06513, EC 4.2.1.46). Catalysed by dTDP-glucose 4,6-dehydratase: rmlB (BPSL2686).
3) dTDP-4-oxo-6-deoxy-D-glucose <=> dTDP-4-dehydro-beta-L-rhamnose (R06514, EC 5.1.3.13). Catalysed by dTDP-4-dehydrorhamnose 3,5-epimerase: rmlC (BPSL2684).
4) dTDP-4-dehydro-beta-L-rhamnose <=> dTDP-L-rhamnose. dTDP-L-rhamnose + NADP+ <=> dTDP-4-dehydro-beta-L-rhamnose + NADPH + H+ (R02777, EC 1.1.1.133). Catalysed by dTDP-4-dehydrorhamnose reductase: rmlD (BPSL2683).

## Phenylalanine biosynthesis, chorismate => phenylpyruvate => phenylalanine (module M00024, complete in this genome)
1) Chorismate <=> Prephenate (R01715, EC 5.4.99.5). Catalysed by chorismate mutase: BPSL2555; chorismate mutase / prephenate dehydratase: pheA (BPSL2518).
2) Prephenate <=> Phenylpyruvate. Prephenate <=> Phenylpyruvate + H2O + CO2 (R01373, EC 4.2.1.51, 4.2.1.91). Catalysed by cyclohexadienyl dehydratase: pheC (BPSL3392); chorismate mutase / prephenate dehydratase: pheA.
3) Phenylpyruvate <=> L-Phenylalanine. L-Phenylalanine + 2-Oxoglutarate <=> Phenylpyruvate + L-Glutamate (R00694, EC 2.6.1.57, 2.6.1.9). Catalysed by histidinol-phosphate aminotransferase: BPSL0518, BPSL1724, hisC; aromatic-amino-acid transaminase: tyrB (BPSS0355), tyrB1 (BPSS0808), tyrB2 (BPSS2200).

## Cysteine biosynthesis, serine => cysteine (module M00021, complete in this genome)
1) L-Serine <=> O-Acetyl-L-serine. L-Serine + Acetyl-CoA <=> O-Acetyl-L-serine + CoA (R00586, EC 2.3.1.30). Catalysed by serine O-acetyltransferase: BPSL2248, BPSS0038, BPSS1344.
2) O-Acetyl-L-serine + Hydrogen sulfide <=> L-Cysteine. O-Acetyl-L-serine + Hydrogen sulfide <=> L-Cysteine + Acetate (R00897, EC 2.5.1.47). Catalysed by cysteine synthase: BPSL1716.

## Riboflavin biosynthesis, plants and bacteria, GTP => riboflavin/FMN/FAD (module M00125, partly present)
1) GTP <=> 2,5-Diamino-6-(5-phospho-D-ribosylamino)pyrimidin-4(3H)-one. GTP + 4 H2O <=> Formate + 2,5-Diamino-6-(5-phospho-D-ribosylamino)pyrimidin-4(3H)-one + 2 Orthophosphate (R00425, EC 3.5.4.25). Catalysed by GTP cyclohydrolase II: ribA (BPSS0883), BPSS1121; 3,4-dihydroxy 2-butanone 4-phosphate synthase / GTP cyclohydrolase II: ribB (BPSL2626).
2) 2,5-Diamino-6-(5-phospho-D-ribosylamino)pyrimidin-4(3H)-one <=> 5-Amino-6-(5'-phosphoribosylamino)uracil. 2,5-Diamino-6-(5-phospho-D-ribosylamino)pyrimidin-4(3H)-one + H2O <=> 5-Amino-6-(5'-phosphoribosylamino)uracil + Ammonia (R03459, EC 3.5.4.26). Catalysed by diaminohydroxyphosphoribosylaminopyrimidine deaminase / 5-amino-6-(5-phosphoribosylamino)uracil reductase: ribD (BPSL2624), BPSS1125.
3) 5-Amino-6-(5'-phosphoribosylamino)uracil <=> 5-Amino-6-(5'-phospho-D-ribitylamino)uracil. 5-Amino-6-(5'-phospho-D-ribitylamino)uracil + NADP+ <=> 5-Amino-6-(5'-phosphoribosylamino)uracil + NADPH + H+ (R03458, EC 1.1.1.193). Catalysed by diaminohydroxyphosphoribosylaminopyrimidine deaminase / 5-amino-6-(5-phosphoribosylamino)uracil reductase: ribD, BPSS1125.
4) 5-Amino-6-(5'-phospho-D-ribitylamino)uracil <=> 5-Amino-6-(1-D-ribitylamino)uracil. Reaction R07280. No gene is listed for this step.
5) New starting compound: D-Ribulose 5-phosphate <=> L-3,4-Dihydroxybutan-2-one 4-phosphate. D-Ribulose 5-phosphate <=> L-3,4-Dihydroxybutan-2-one 4-phosphate + Formate (R07281, EC 4.1.99.12). Catalysed by 3,4-dihydroxy 2-butanone 4-phosphate synthase: ribB (BPSL0678); 3,4-dihydroxy 2-butanone 4-phosphate synthase / GTP cyclohydrolase II: ribB.
6) 5-Amino-6-(1-D-ribitylamino)uracil + L-3,4-Dihydroxybutan-2-one 4-phosphate <=> 6,7-Dimethyl-8-(D-ribityl)lumazine. 5-Amino-6-(1-D-ribitylamino)uracil + L-3,4-Dihydroxybutan-2-one 4-phosphate <=> 6,7-Dimethyl-8-(D-ribityl)lumazine + 2 H2O + Orthophosphate (R04457, EC 2.5.1.78). Catalysed by 6,7-dimethyl-8-ribityllumazine synthase: ribH (BPSL2627).
7) 6,7-Dimethyl-8-(D-ribityl)lumazine <=> Riboflavin. 2 6,7-Dimethyl-8-(D-ribityl)lumazine <=> Riboflavin + 5-Amino-6-(1-D-ribitylamino)uracil (R00066, EC 2.5.1.9). Catalysed by riboflavin synthase: ribE (BPSL2625).
8) Riboflavin <=> FMN. ATP + Riboflavin <=> ADP + FMN (R00549, EC 2.7.1.26). Catalysed by riboflavin kinase / FMN adenylyltransferase: BPSL0907.
9) FMN <=> FAD. ATP + FMN <=> Diphosphate + FAD (R00161, EC 2.7.7.2). Catalysed by riboflavin kinase / FMN adenylyltransferase: BPSL0907.

## C5 isoprenoid biosynthesis, non-mevalonate pathway (module M00096, partly present)
1) D-Glyceraldehyde 3-phosphate + Pyruvate <=> 1-Deoxy-D-xylulose 5-phosphate. Pyruvate + D-Glyceraldehyde 3-phosphate <=> 1-Deoxy-D-xylulose 5-phosphate + CO2 (R05636, EC 2.2.1.7). Catalysed by 1-deoxy-D-xylulose-5-phosphate synthase: dxs (BPSS1762).
2) 1-Deoxy-D-xylulose 5-phosphate <=> 2-C-Methyl-D-erythritol 4-phosphate. 2-C-Methyl-D-erythritol 4-phosphate + NADP+ <=> 1-Deoxy-D-xylulose 5-phosphate + NADPH + H+ (R05688, EC 1.1.1.267). Catalysed by 1-deoxy-D-xylulose-5-phosphate reductoisomerase: dxr (BPSL2153).
3) 2-C-Methyl-D-erythritol 4-phosphate <=> 4-(Cytidine 5'-diphospho)-2-C-methyl-D-erythritol. 2-C-Methyl-D-erythritol 4-phosphate + CTP <=> 4-(Cytidine 5'-diphospho)-2-C-methyl-D-erythritol + Diphosphate (R05633, EC 2.7.7.60). Catalysed by 2-C-methyl-D-erythritol 4-phosphate cytidylyltransferase: ispD (BPSL2099).
4) 4-(Cytidine 5'-diphospho)-2-C-methyl-D-erythritol <=> 2-Phospho-4-(cytidine 5'-diphospho)-2-C-methyl-D-erythritol. 4-(Cytidine 5'-diphospho)-2-C-methyl-D-erythritol + ATP <=> 2-Phospho-4-(cytidine 5'-diphospho)-2-C-methyl-D-erythritol + ADP (R05634, EC 2.7.1.148). Catalysed by 4-diphosphocytidyl-2-C-methyl-D-erythritol kinase: BPSL0523.
5) 2-Phospho-4-(cytidine 5'-diphospho)-2-C-methyl-D-erythritol <=> 2-C-Methyl-D-erythritol 2,4-cyclodiphosphate. 2-Phospho-4-(cytidine 5'-diphospho)-2-C-methyl-D-erythritol <=> 2-C-Methyl-D-erythritol 2,4-cyclodiphosphate + CMP (R05637, EC 4.6.1.12). Catalysed by 2-C-methyl-D-erythritol 2,4-cyclodiphosphate synthase: ispF (BPSL2098).
6) 2-C-Methyl-D-erythritol 2,4-cyclodiphosphate <=> 1-Hydroxy-2-methyl-2-butenyl 4-diphosphate. 2-C-Methyl-D-erythritol 2,4-cyclodiphosphate + 2 Reduced ferredoxin <=> 1-Hydroxy-2-methyl-2-butenyl 4-diphosphate + H2O + 2 Oxidized ferredoxin (R08689, EC 1.17.7.1). Catalysed by (E)-4-hydroxy-3-methylbut-2-enyl-diphosphate synthase: BPSL1513. Alternatively: 1-Hydroxy-2-methyl-2-butenyl 4-diphosphate + H2O + Oxidized flavodoxin <=> 2-C-Methyl-D-erythritol 2,4-cyclodiphosphate + Reduced flavodoxin (R10859, EC 1.17.7.3). Catalysed by (E)-4-hydroxy-3-methylbut-2-enyl-diphosphate synthase: BPSL1513.
7) 1-Hydroxy-2-methyl-2-butenyl 4-diphosphate <=> Isopentenyl diphosphate. 1-Hydroxy-2-methyl-2-butenyl 4-diphosphate + 2 Reduced ferredoxin + 2 H+ <=> Isopentenyl diphosphate + 2 Oxidized ferredoxin + H2O (R05884, EC 1.17.7.4). Catalysed by 4-hydroxy-3-methylbut-2-en-1-yl diphosphate reductase: lytB (BPSL0919), ispH (BPSS2168).
8) Isopentenyl diphosphate <=> Dimethylallyl diphosphate. Reaction R01123. No gene is listed for this step.

## Lysine biosynthesis, DAP aminotransferase pathway, aspartate => lysine (module M00527, partly present)
1) L-Aspartate <=> 4-Phospho-L-aspartate. Reaction R00480 (ask), as in step 1 of module M00018.
2) 4-Phospho-L-aspartate <=> L-Aspartate 4-semialdehyde. Reaction R02291 (asd), as in step 2 of module M00018.
3) L-Aspartate 4-semialdehyde <=> (2S,4S)-4-Hydroxy-2,3,4,5-tetrahydrodipicolinate. L-Aspartate 4-semialdehyde + Pyruvate <=> (2S,4S)-4-Hydroxy-2,3,4,5-tetrahydrodipicolinate + H2O (R10147, EC 4.3.3.7). Catalysed by 4-hydroxy-tetrahydrodipicolinate synthase: BPSL0346, BPSL0936, dapA (BPSL2258).
4) (2S,4S)-4-Hydroxy-2,3,4,5-tetrahydrodipicolinate <=> 2,3,4,5-Tetrahydrodipicolinate. 2,3,4,5-Tetrahydrodipicolinate + NAD+ + H2O <=> (2S,4S)-4-Hydroxy-2,3,4,5-tetrahydrodipicolinate + NADH + H+ (R04198, EC 1.17.1.8). Catalysed by 4-hydroxy-tetrahydrodipicolinate reductase: dapB (BPSL2941). Alternatively: 2,3,4,5-Tetrahydrodipicolinate + NADP+ + H2O <=> (2S,4S)-4-Hydroxy-2,3,4,5-tetrahydrodipicolinate + NADPH + H+ (R04199, EC 1.17.1.8). Catalysed by 4-hydroxy-tetrahydrodipicolinate reductase: dapB.
5) 2,3,4,5-Tetrahydrodipicolinate <=> LL-2,6-Diaminoheptanedioate. Reaction R07613. No gene is listed for this step.
6) LL-2,6-Diaminoheptanedioate <=> meso-2,6-Diaminoheptanedioate (R02735, EC 5.1.1.7). Catalysed by diaminopimelate epimerase: dapF (BPSL0210).
7) meso-2,6-Diaminoheptanedioate <=> L-Lysine. meso-2,6-Diaminoheptanedioate <=> L-Lysine + CO2 (R00451, EC 4.1.1.20). Catalysed by diaminopimelate decarboxylase: BPSL0486, lysA (BPSL3176), BPSS0303.
